Drug metabolism - cytochrome P450 in Prevotella sp. Marseille-P4119 (metagenomic species pangenome msp_0651)
Subsystem of Gut microbiome atlas model msp_0651, a genome-scale metabolic model of Prevotella sp. Marseille-P4119 (metagenomic species pangenome msp_0651). It holds 4 reactions.
The model file names no subsystems; reactions are grouped by the subsystem or pathway that their identifiers have in BiGG, VMH, KEGG or MetaCyc, so a group may be only a fragment of its pathway.

reaction | equation | compartment | EC | gene rule | PMID
aldophosphamide:glutathione R-transferase | GSH + Aldophosphamide ⇌ H2O + 4-Glutathionyl cyclophosphamide | cytosol | 2.5.1.18 | - | -
alcophosphamide:NAD+ oxidoreductase | NADH + H+ + Aldophosphamide ⇌ NAD + Alcophosphamide | cytosol | 1.1.1.1 | - | -
2-phenyl-1,3-propanediol monocarbamate:NAD+ oxidoreductase | NADH + H+ + 3-Carbamoyl-2-phenylpropionaldehyde → NAD + 2-Phenyl-1,3-propanediol monocarbamate | cytosol | 1.1.1.1 | - | -
4-hydroxy-5-phenyltetrahydro-1,3-oxazin-2-one:NAD+ oxidoreductase | NADH + H+ + 5-Phenyl-1,3-oxazinane-2,4-dione → NAD + 4-Hydroxy-5-phenyltetrahydro-1,3-oxazin-2-one | cytosol | 1.1.1.1 | - | -